Glyoxylate and dicarboxylate metabolism in Corynebacterium lactis RW2-5
Subsystem of KBase model GCF_001274895.1, a genome-scale metabolic model of Corynebacterium lactis RW2-5. It holds 7 reactions and 9 genes.
The model file names no subsystems; reactions are grouped by the subsystem or pathway that their identifiers have in BiGG, VMH, KEGG or MetaCyc, so a group may be only a fragment of its pathway.

1. isocitrate glyoxylate-lyase (succinate-forming) (rxn00336_c0), EC 4.1.3.1
   Isocitrate ⇌ Succinate + Glyoxalate  (cytosol)
   Genes: CLAC_RS01230
   KEGG R00479

2. aldehyde dehydrogenase (glyoxylate, NAD) (rxn05734_c0)
   H2O + NAD + Glyoxalate ⇌ NADH + 2 H+ + Oxalate  (cytosol)
   Genes: CLAC_RS08780 and CLAC_RS08280 and CLAC_RS11015

3. hydroxypyruvate aldose-ketose-isomerase (rxn01015_c0), EC 5.3.1.22
   Hydroxypyruvate ⇌ Tartronate semialdehyde  (cytosol)
   Genes: CLAC_RS04780
   KEGG R01394

4. hydrogen-peroxide:hydrogen-peroxide oxidoreductase (rxn00006_c0), EC 1.11.1.21, 1.11.1.6
   2 H2O2 → 2 H2O + O2  (cytosol)
   Genes: CLAC_RS00920
   KEGG R00009

5. 10-Formyltetrahydrofolate amidohydrolase (rxn00691_c0), EC 3.5.1.10
   H2O + 10-Formyltetrahydrofolate → Formate + H+ + Tetrahydrofolate  (cytosol)
   Genes: CLAC_RS01310
   KEGG R00944

6. L-Glutamate:ferredoxin oxidoreductase (transaminating) (rxn12822_c0), EC 1.4.7.1
   2 L-Glutamate + 2 Oxidizedferredoxin ⇌ 2-Oxoglutarate + L-Glutamine + 2 H+ + 2 Reducedferredoxin  (cytosol)
   Genes: CLAC_RS09340
   KEGG R00021

7. 2-Phosphoglycolate phosphohydrolase (rxn00980_c0), EC 3.1.3.18
   H2O + 2-Phosphoglycolate → Phosphate + Glycolate  (cytosol)
   Genes: CLAC_RS08145
   KEGG R01334

Genes: CLAC_RS01230, CLAC_RS04780, CLAC_RS08780, CLAC_RS08280, CLAC_RS11015, CLAC_RS00920, CLAC_RS01310, CLAC_RS09340, CLAC_RS08145